One subsystem of 1338 (emmaatlls/git_repository_emma), a genome-scale metabolic model of an organism or community that the file does not name: 12 reactions and 15 genes.
The model file names no subsystems; reactions are grouped by the subsystem or pathway that their identifiers have in BiGG, VMH, KEGG or MetaCyc, so a group may be only a fragment of its pathway.

1. Aconitate hydratase, EC 4.2.1.3
   Citrate <-> Isocitrate  (cytosol)
   Genes: JHFHOD_01749
   Rhea 10336, 10337; KEGG R01324; MetaNetX MNXR95384

2. Isocitrate dehydrogenase (NADP), EC 1.1.1.42
   Isocitrate + NADP+ <-> 2-Oxoglutarate + CO2 + NADPH  (cytosol)
   Genes: JHFHOD_04377 or JHFHOD_04378
   Rhea 19629, 19630; KEGG R00267; MetaNetX MNXR100781

3. 2-Oxogluterate dehydrogenase, EC 1.2.1.52, 1.2.4.2, 1.8.1.4, 2.3.1.61
   2-Oxoglutarate + CoA + NAD+ -> CO2 + NADH + Succinyl-CoA  (cytosol)
   Genes: JHFHOD_04170 or JHFHOD_04171 or JHFHOD_05131 or (JHFHOD_04170 and JHFHOD_04171)
   Rhea 27786, 27787; KEGG R08549; MetaNetX MNXR95655

4. Succinyl-CoA synthetase (ADP-forming), EC 6.2.1.5
   ATP + CoA + Succinate <-> ADP + Phosphate + Succinyl-CoA  (cytosol)
   Genes: JHFHOD_02544 or (JHFHOD_02544 and JHFHOD_04369)
   Rhea 17661, 17662; KEGG R00405; MetaNetX MNXR104635

5. MNXR84838
   2-Oxoglutarate + CoA + 2 Oxidized ferredoxin -> CO2 + 2 Reduced ferredoxin + H+ + Succinyl-CoA  (cytosol)
   Genes: JHFHOD_04170 or (JHFHOD_02595 and JHFHOD_02717)

6. 2 oxoglutarate decarboxylase, EC 4.1.1.71
   2-Oxoglutarate + H+ -> CO2 + Succinic semialdehyde  (cytosol)
   Genes: JHFHOD_04170
   Rhea 10524, 10525; KEGG R00272; MetaNetX MNXR102243

7. Oxoglutarate dehydrogenase (dihydrolipoamide S-succinyltransferase), EC 2.3.1.61
   CoA + S Succinyldihydrolipoamide -> Dihydrolipoamide + Succinyl-CoA  (cytosol)
   Genes: JHFHOD_04171
   MetaNetX MNXR95656

8. Fumarate reductase, EC 1.3.99.1
   2-Demethylmenaquinol 8 + Fumarate -> 2-Demethylmenaquinone 8 + Succinate  (cytosol)
   MetaNetX MNXR99639

9. Fumarase, EC 4.2.1.2
   Fumarate + H2O <-> L-Malate  (cytosol)
   Genes: JHFHOD_03383
   Rhea 12460, 12461; KEGG R01082; MetaNetX MNXR99705

10. Malate dehydrogenase, EC 1.1.1.299, 1.1.1.37
   L-Malate + NAD+ <-> H+ + NADH + Oxaloacetate  (cytosol)
   Genes: JHFHOD_02091 or JHFHOD_04085 or JHFHOD_05708
   Rhea 21432, 21433; KEGG R00342; MetaNetX MNXR101439

11. Malate dehydrogenase (ubiquinone 8 as acceptor)
   L-Malate + Ubiquinone-8 -> Oxaloacetate + Ubiquinol-8  (cytosol)
   Genes: JHFHOD_01432
   Rhea 29083, 29084; MetaNetX MNXR101440

12. Malate dehydrogenase (menaquinone 8 as acceptor)
   L-Malate + Menaquinone 8 -> Menaquinol 8 + Oxaloacetate  (cytosol)
   Genes: JHFHOD_01432
   Rhea 29087, 29088; MetaNetX MNXR101441

Subsystem: Citric Acid Cycle